One subsystem of EMBL GEMs Lactobacillus agilis La3, a genome-scale metabolic model of Lactobacillus agilis La3: 5 reactions and 8 genes.
The model file names no subsystems; reactions are grouped by the subsystem or pathway that their identifiers have in BiGG, VMH, KEGG or MetaCyc, so a group may be only a fragment of its pathway.

1. Alanine racemase, EC 5.1.1.1
   L-Alanine <-> D-Alanine  (cytosol)
   Genes: WP_094127517.1

2. Aspartate semialdehyde dehydrogenase  irreversible, EC 1.2.1.11
   4-Phospho-L-aspartate + H+ + NADPH -> L-Aspartate 4-semialdehyde + NADP+ + Phosphate  (cytosol)
   Genes: WP_089144344.1

3. L-asparaginase, EC 3.5.1.38
   L-Asparagine + H2O -> L-Aspartate + Ammonium  (cytosol)
   Genes: WP_094127938.1

4. Asparagine synthase (glutamine-hydrolysing), EC 6.3.5.4
   L-Aspartate + ATP + L-Glutamine + H2O -> AMP + L-Asparagine + L-Glutamate + H+ + Diphosphate  (cytosol)
   Genes: WP_094128406.1 or WP_094129808.1 or WP_094130888.1

5. Aspartate transaminase, EC 2.6.1.1
   2-Oxoglutarate + L-Aspartate <-> L-Glutamate + Oxaloacetate  (cytosol)
   Genes: WP_094129489.1 or WP_094130985.1

Genes: WP_094127517.1, WP_089144344.1, WP_094127938.1, WP_094128406.1, WP_094129808.1, WP_094130888.1, WP_094129489.1, WP_094130985.1

Subsystem: Alanine and Aspartate Metabolism